Flavonoid, isoflavonoid, and polyphenol metabolism in Salmonella enterica subsp enterica serovar Agona str 28 O 08
Subsystem of AGORA2 Salmonella enterica subsp enterica serovar Agona str 28 O 08, a genome-scale metabolic model of Salmonella enterica subsp enterica serovar Agona str 28 O 08, version 2.01. It holds 21 reactions and 20 genes.

reaction | equation | compartment | EC | gene rule | PMID
S-Adenosyl-L-methionine:zymosterol C-methyltransferase | S-Adenosyl-L-methionine + zymosterol <-> S-Adenosyl-L-homocysteine + Fecosterol + proton | cytosol | - | WP_000816247.1 or SA28_RS18910 | -
S-Adenosyl-L-methionine: Cycloartenol Methyltransferase | S-Adenosyl-L-methionine + Cycloartenol <-> 24-Methylenecycloartanol + S-Adenosyl-L-homocysteine + proton | cytosol | - | SA28_RS18910 or WP_000816247.1 | -
S-Adenosyl-L-methionine:cytochrome-c-L-lysine N6-methyltransferase | Protein N6,N6-dimethyl-L-lysine + S-Adenosyl-L-methionine <-> Protein N6,N6,N6-trimethyl-L-lysine + S-Adenosyl-L-homocysteine | cytosol | - | SA28_RS12250 | -
S-Adenosyl-L-methionine:calmodulin-L-lysine N6-methyltransferase | S-Adenosyl-L-methionine + Calmodulin L-lysine <-> S-Adenosyl-L-homocysteine + Calmodulin N6-methyl-L-lysine + proton | cytosol | - | SA28_RS12250 | -
S-adenosyl-L-methionine:16-methoxy-2,3-dihydro-3-hydroxytabersonine N-methyltransferase | 16-Methoxy-2,3-dihydro-3-hydroxytabersonine + S-Adenosyl-L-methionine <-> S-Adenosyl-L-homocysteine + Deacetoxyvindoline + proton | cytosol | - | WP_000805486.1 or SA28_RS24510 | -
S-Adenosyl-L-methionine:5,7,4-trihydroxyflavone 4-O-methyltransferase | S-Adenosyl-L-methionine + Apigenin <-> Acacetin + S-Adenosyl-L-homocysteine + proton | cytosol | - | WP_000098879.1 or SA28_RS08715 | -
hydroxycinnamoyl-CoA:anthocyanidin 3,5-diglucoside 5-O-glucoside-6-O-hydroxycinnamoyltransferase | Caffeoyl-CoA + Pelargonidin 3,5-di-beta-D-glucoside <-> Coenzyme A + proton + Pelargonidin 3-glucoside 5-caffeoylglucoside | cytosol | - | SA28_RS23365 | -
hydroxycinnamoyl-CoA:anthocyanidin 3,5-diglucoside 5-O-glucoside-6-O-hydroxycinnamoyltransferase | Caffeoyl-CoA + Delphinidin 3,5-diglucoside <-> Coenzyme A + Delphinidin 3-glucoside 5-caffoyl-glucoside + proton | cytosol | - | SA28_RS23365 | -
hydroxycinnamoyl-CoA:anthocyanidin 3,5-diglucoside 5-O-glucoside-6-O-hydroxycinnamoyltransferase | 4-coumaroyl-CoA(4-) + Pelargonidin 3,5-di-beta-D-glucoside <-> Pelargonidin 3-O-beta-D-glucoside 5-O-(6-coumaroyl-beta-D-glucoside) + Coenzyme A | cytosol | - | SA28_RS23365 | -
hydroxycinnamoyl-CoA:anthocyanidin 3,5-diglucoside 5-O-glucoside-6-O-hydroxycinnamoyltransferase | 4-coumaroyl-CoA(4-) + Delphinidin 3,5-diglucoside <-> Delphinidin 3-O-beta-D-glucoside 5-O-(6-coumaroyl-beta-D-glucoside) + Coenzyme A | cytosol | - | SA28_RS23365 | -
hydroxycinnamoyl-CoA:anthocyanidin 3,5-diglucoside 5-O-glucoside-6-O-hydroxycinnamoyltransferase | Caffeoyl-CoA + Cyanin <-> Cyanidin 3-glucoside 5-caffeoylglucoside + Coenzyme A + proton | cytosol | - | SA28_RS23365 | -
hydroxycinnamoyl-CoA:anthocyanidin 3,5-diglucoside 5-O-glucoside-6-O-hydroxycinnamoyltransferase | 4-coumaroyl-CoA(4-) + Cyanin <-> Cyanidin 3-O-beta-D-glucoside 5-O-(6-coumaroyl-beta-D-glucoside) + Coenzyme A | cytosol | - | SA28_RS23365 | -
Kievitone-hydrate hydro-lyase | Kievitone hydrate <-> Water + Kievitone | cytosol | - | SA28_RS14830 | -
4-Methylumbelliferyl-acetate acylhydrolase | 4-Methylumbelliferyl acetate + Water <-> Acetate + proton + Hymecromone | cytosol | - | SA28_RS14095 or WP_000801780.1 | -
Malonyl-CoA:anthranilate N-malonyltransferase | anthranilate + Malonyl-CoA <-> Coenzyme A + N-Malonylanthranilate | cytosol | - | SA28_RS26800 or WP_001186676.1 | -
(R)-mandelate:NAD+ 2-oxidoreductase | Nicotinamide adenine dinucleotide + (R)-Mandelate <-> Benzoylformate + proton + Nicotinamide adenine dinucleotide - reduced | cytosol | - | SA28_RS09615 or WP_001289141.1 or WP_000799940.1 | -
quercetin:oxygen 2,3-oxidoreductase (decyclizing) | O2 + Quercetin <-> 2-Protocatechoylphloroglucinolcarboxylate + carbon monoxide | cytosol | - | WP_000639780.1 or WP_000809966.1 | -
(R)-(+)-Citronellal:NAD+ Oxidoreductase | Water + Nicotinamide adenine dinucleotide + (R)-(+)-Citronellal <-> Citronellate + 2 proton + Nicotinamide adenine dinucleotide - reduced | cytosol | - | SA28_RS09615 or WP_001289141.1 or WP_000799940.1 | -
(S)-(-)-Citronellal:NAD+ Oxidoreductase | Water + Nicotinamide adenine dinucleotide + (S)-3,7-Dimethyloct-6-enal <-> Citronellate + 2 proton + Nicotinamide adenine dinucleotide - reduced | cytosol | - | WP_000799940.1 or WP_001289141.1 or SA28_RS09615 | -
violaxanthin-neoxanthin isomerase (epoxide-opening) | Violaxanthin <-> Neoxanthin | cytosol | - | SA28_RS24370 or SA28_RS22320 | -
violaxanthin-neoxanthin isomerase (epoxide-opening) | 9-cis-Neoxanthin <-> 9-cis-Violaxanthin | cytosol | - | SA28_RS22320 or SA28_RS24370 | -

Genes: WP_000816247.1, SA28_RS18910, SA28_RS12250, SA28_RS23365, SA28_RS14830, SA28_RS14095, WP_000801780.1, SA28_RS26800, WP_001186676.1, WP_000805486.1, SA28_RS24510, SA28_RS09615, WP_001289141.1, WP_000799940.1, WP_000639780.1, WP_000809966.1, WP_000098879.1, SA28_RS08715, SA28_RS24370, SA28_RS22320